One subsystem of EMBL GEMs Streptococcus thermophilus JIM 8232, a genome-scale metabolic model of Streptococcus thermophilus JIM 8232: 12 reactions and 10 genes.
The model file names no subsystems; reactions are grouped by the subsystem or pathway that their identifiers have in BiGG, VMH, KEGG or MetaCyc, so a group may be only a fragment of its pathway.

1. Tetrahydrodipicolinate acetyltransferase, EC 2.3.1.-, 2.3.1.89
   Acetyl-CoA + H2O + 2,3,4,5-Tetrahydrodipicolinate -> CoA + N Acetyl L 2 amino 6 oxopimelate  (cytosol)
   Genes: dapD

2. Acetyl L L diaminopimelate aminotransferase
   L-Glutamate + N Acetyl L 2 amino 6 oxopimelate -> 2-Oxoglutarate + N6 Acetyl LL 2 6 diaminopimelate  (cytosol)
   Genes: H0506_RS00215

3. N6 acetyl LL 2 6 diaminoheptanedioate amidohydrolase
   H2O + N6 Acetyl LL 2 6 diaminopimelate <-> LL-2,6-Diaminoheptanedioate + Acetate  (cytosol)
   Genes: WP_011681671.1

4. Histidinol phosphate transaminase, EC 2.6.1.9
   L-Glutamate + 3-(Imidazol-4-yl)-2-oxopropyl phosphate -> 2-Oxoglutarate + H+ + L-Histidinol phosphate  (cytosol)
   Genes: WP_014621710.1

5. Ornithine transacetylase, EC 2.3.1.35
   N2-Acetyl-L-ornithine + L-Glutamate <-> N-Acetyl-L-glutamate + L Ornithine  (cytosol)
   Genes: WP_014621229.1

6. Phosphoribosyl AMP cyclohydrolase, EC 3.5.4.19
   H+ + H2O + 1-(5-Phosphoribosyl)-AMP -> 1-(5-Phosphoribosyl)-5-[(5-phosphoribosylamino)methylideneamino]imidazole-4-carboxamide  (cytosol)
   Genes: WP_011681263.1

7. O succinylhomoserine lyase  methanethiol, EC 4.2.99.9
   O-Succinyl-L-homoserine + Methanethiol -> H+ + L-Methionine + Succinate  (cytosol)
   Genes: H0506_RS01835

8. L methionine R oxide  H2O2
   Hydrogen peroxide + L-Methionine -> H2O + L methionine R oxide  (cytosol)
   Genes: WP_014621758.1

9. L methionine R oxide reductase  trdrd
   Reduced thioredoxin + L methionine R oxide -> H2O + L-Methionine + Oxidized thioredoxin  (cytosol)
   Genes: WP_014621758.1

10. L methionine S oxide reductase  H2O2
   Hydrogen peroxide + L-Methionine -> H2O + L Methionine S oxide  (cytosol)
   Genes: WP_041829085.1

11. L methionine S oxide reductase  trdrd, EC 1.8.4.13, 1.8.4.14
   Reduced thioredoxin + L Methionine S oxide -> H2O + L-Methionine + Oxidized thioredoxin  (cytosol)
   Genes: WP_041829085.1

12. Tryptophanase  L cysteine, EC 4.4.1.1, 4.4.1.28, 4.4.1.8
   L-Cysteine + H2O -> H+ + Hydrogen sulfide + Ammonium + Pyruvate  (cytosol)
   Genes: WP_011681066.1

Genes: WP_011681671.1, dapD, H0506_RS00215, WP_014621710.1, WP_014621758.1, WP_041829085.1, WP_014621229.1, WP_011681263.1, H0506_RS01835, WP_011681066.1

Subsystem: Amino acids and related molecules